Purine metabolism in Ruminococcaceae bacterium UBA6353 (metagenomic species pangenome msp_1355)
Subsystem of Gut microbiome atlas model msp_1355, a genome-scale metabolic model of Ruminococcaceae bacterium UBA6353 (metagenomic species pangenome msp_1355). It holds 50 reactions.
The model file names no subsystems; reactions are grouped by the subsystem or pathway that their identifiers have in BiGG, VMH, KEGG or MetaCyc, so a group may be only a fragment of its pathway.

- H2O + ATP → ADP + Phosphate + H+ in the cytosol. ATP phosphohydrolase (protein-secreting) (EC 3.6.1.3, 3.6.1.5, 3.6.1.8, 3.6.1.15, 3.6.3.1, 3.6.3.2, 3.6.3.3, 3.6.3.4, 3.6.3.5, 3.6.3.6, 3.6.3.7, 3.6.3.8, 3.6.3.9, 3.6.3.10, 3.6.3.11, 3.6.3.12, 3.6.3.14, 3.6.3.15, 3.6.3.16, 3.6.3.17, 3.6.3.18, 3.6.3.19, 3.6.3.20, 3.6.3.21, 3.6.3.22, 3.6.3.23, 3.6.3.24, 3.6.3.25, 3.6.3.26, 3.6.3.27, 3.6.3.28, 3.6.3.29, 3.6.3.30, 3.6.3.31, 3.6.3.32, 3.6.3.33, 3.6.3.34, 3.6.3.35, 3.6.3.36, 3.6.3.37, 3.6.3.38, 3.6.3.39, 3.6.3.40, 3.6.3.41, 3.6.3.42, 3.6.3.43, 3.6.3.44, 3.6.3.46, 3.6.3.47, 3.6.3.48, 3.6.3.49, 3.6.3.50, 3.6.3.51, 3.6.3.52, 3.6.3.53, 3.6.4.1, 3.6.4.2, 3.6.4.3, 3.6.4.4, 3.6.4.5, 3.6.4.6, 3.6.4.7, 3.6.4.8, 3.6.4.9, 3.6.4.10, 3.6.4.11, 3.6.1.-), no gene assigned.
- ATP → PPi + cAMP in the cytosol. ATP pyrophosphate-lyase (cyclizing) (EC 4.6.1.1), no gene assigned.
- ATP + AMP ⇌ 2 ADP in the cytosol. ATP:AMP phosphotransferase (EC 2.7.4.3), no gene assigned.
- ATP + CO2 + NH3 ⇌ ADP + H+ + Carbamoylphosphate in the cytosol. ATP:carbamate phosphotransferase (EC 2.7.2.2), no gene assigned.
- H2O + AMP → Phosphate + H+ + Adenosine in the cytosol. Adenosine 5'-monophosphate phosphohydrolase (EC 3.1.3.5, 3.1.3.5), no gene assigned.
- H2O + Adenosine ⇌ D-Ribose + Adenine in the cytosol. Adenosine ribohydrolase (EC 3.2.2.1, 3.2.2.7, 3.2.2.8), no gene assigned.
- H2O + Guanosine ⇌ D-Ribose + Guanine in the cytosol. Guanosine ribohydrolase (EC 3.2.2.1, 3.2.2.8), no gene assigned.
- H2O + Inosine ⇌ D-Ribose + HYXN in the cytosol. Inosine ribohydrolase (EC 3.2.2.1, 3.2.2.2, 3.2.2.8), no gene assigned.
- H2O + Xanthosine ⇌ D-Ribose + XAN in the cytosol. Xanthosine ribohydrolase (EC 3.2.2.1, 3.2.2.8), no gene assigned.
- PRPP + XAN → PPi + XMP in the cytosol. XMP:pyrophosphate phosphoribosyltransferase (EC 2.4.2.22, 2.4.2.8), no gene assigned.
- H2O + NAD + IMP ⇌ NADH + H+ + XMP in the cytosol. IMP:NAD+ oxidoreductase (EC 1.1.1.205), no gene assigned.
- ATP + NH3 + XMP ⇌ PPi + AMP + H+ + GMP in the cytosol. Xanthosine-5'-phosphate:ammonia ligase (AMP-forming) (EC 6.3.4.1, 6.3.5.2), no gene assigned.
- ATP + GMP ⇌ ADP + GDP in the cytosol. ATP:(d)GMP phosphotransferase (EC 2.7.4.8), no gene assigned.
- H2O + GMP → Phosphate + H+ + Guanosine in the cytosol. Guanosine 5'-monophosphate phosphohydrolase (EC 3.1.3.5, 3.1.3.5), no gene assigned.
- Phosphate + H+ + Guanosine ⇌ Guanine + Ribose 1-phosphate in the cytosol. guanosine:orthophosphate ribosyltransferase (EC 2.4.2.1, 2.4.2.15), no gene assigned.
- PRPP + Guanine → PPi + GMP in the cytosol. GMP:pyrophosphate phosphoribosyltransferase (EC 2.4.2.7, 2.4.2.8, 2.4.2.22), no gene assigned.
- Phosphate + H+ + Deoxyguanosine ⇌ Guanine + deoxyribose-1-phosphate in the cytosol. Deoxyguanosine:orthophosphate ribosyltransferase (EC 2.4.2.1, 2.4.2.4), no gene assigned.
- Phosphate + H+ + Deoxyadenosine ⇌ Adenine + deoxyribose-1-phosphate in the cytosol. Deoxyadenosine:orthophosphate ribosyltransferase (EC 2.4.2.1, 2.4.2.4), no gene assigned.
- PRPP + Adenine → PPi + AMP in the cytosol. AMP:pyrophosphate phosphoribosyltransferase (EC 2.4.2.7, 2.4.2.8), no gene assigned.
- H2O + H+ + Adenine → NH3 + HYXN in the cytosol. Adenine aminohydrolase (EC 3.5.4.2), no gene assigned.
- PRPP + HYXN → PPi + IMP in the cytosol. IMP:pyrophosphate phosphoribosyltransferase (EC 2.4.2.8), no gene assigned.
- H2O + IMP → Phosphate + H+ + Inosine in the cytosol. Inosine 5'-monophosphate phosphohydrolase (EC 3.1.3.5, 3.1.3.5), no gene assigned.
- Phosphate + H+ + Inosine ⇌ HYXN + Ribose 1-phosphate in the cytosol. inosine:orthophosphate ribosyltransferase (EC 2.4.2.1, 2.4.2.15), no gene assigned.
- Phosphate + H+ + Deoxyinosine ⇌ HYXN + deoxyribose-1-phosphate in the cytosol. Deoxyinosine:orthophosphate ribosyltransferase (EC 2.4.2.1, 2.4.2.4), no gene assigned.
- Phosphate + H+ + Adenosine ⇌ Adenine + Ribose 1-phosphate in the cytosol. Adenosine:orthophosphate ribosyltransferase (EC 2.4.2.1), no gene assigned.
- Phosphate + H+ + Xanthosine ⇌ XAN + Ribose 1-phosphate in the cytosol. Xanthosine:orthophosphate ribosyltransferase (EC 2.4.2.1), no gene assigned.
- GTP + L-Aspartate + IMP ⇌ Phosphate + GDP + 2 H+ + Adenylosuccinate in the cytosol. IMP:L-aspartate ligase (GDP-forming) (EC 6.3.4.4), no gene assigned.
- Adenylosuccinate ⇌ AMP + Fumarate in the cytosol. N6-(1,2-Dicarboxyethyl)AMP AMP-lyase (EC 4.3.2.2), no gene assigned.
- SAICAR ⇌ Fumarate + AICAR in the cytosol. 1-(5'-Phosphoribosyl)-5-amino-4-(N-succinocarboxamide)-imidazole (EC 4.3.2.2), no gene assigned.
- H2O + ATP + L-Glutamine + XMP → PPi + AMP + L-Glutamate + H+ + GMP in the cytosol. Xanthosine-5'-phosphate:L-glutamine amido-ligase (AMP-forming) (EC 6.3.5.2), no gene assigned.
- H2O + XMP → Phosphate + H+ + Xanthosine in the cytosol. Xanthosine 5'-phosphate phosphohydrolase (EC 3.1.3.5, 3.1.3.5), no gene assigned.
- H2O + Guanosine 3',5'-bis(diphosphate) → PPi + GDP in the cytosol. Guanosine-3',5'-bis(diphosphate) 3'-pyrophosphohydrolase (EC 3.1.7.2), no gene assigned.
- H2O + GTP → PPi + GMP in the cytosol. Guanosine 5'-triphosphate pyrophosphohydrolase (EC 3.6.1.8, 3.6.1.19), no gene assigned.
- ATP + GTP → AMP + Guanosine 5'-triphosphate,3'-diphosphate in the cytosol. ATP:GTP 3'-pyrophosphotransferase (EC 2.7.6.5), no gene assigned.
- GDP + Phosphoenolpyruvate → Pyruvate + GTP in the cytosol. GTP:pyruvate O2-phosphotransferase (EC 2.7.1.40), no gene assigned.
- GTP → PPi + cGMP in the cytosol. GTP pyrophosphate-lyase (cyclizing) (EC 4.6.1.1, 4.6.1.2), no gene assigned.
- H2O + ITP → PPi + IMP in the cytosol. Inosine 5'-triphosphate pyrophosphohydrolase (EC 3.6.1.8, 3.6.1.19), no gene assigned.
- H2O + ADPribose → AMP + ribose-5-phosphate in the cytosol. ADPribose ribophosphohydrolase (EC 3.6.1.13), no gene assigned.
- H2O + L-Glutamine + PRPP → PPi + L-Glutamate + 5-Phosphoribosylamine in the cytosol. 5-Phosphoribosylamine:pyrophosphate phosphoribosyltransferase (EC 2.4.2.14), no gene assigned.
- ATP + Glycine + 5-Phosphoribosylamine → ADP + Phosphate + H+ + GAR in the cytosol. 5-Phospho-D-ribosylamine:glycine ligase (ADP-forming) (EC 6.3.4.13), no gene assigned.
- H2O + XTP → PPi + XMP in the cytosol. XTP pyrophosphohydrolase (EC 3.6.1.19), no gene assigned.
- H2O + dITP → PPi + dIMP in the cytosol. 2'-Deoxyinosine-5'-triphosphate pyrophosphohydrolase (EC 3.6.1.19), no gene assigned.
- H2O + ATP + L-Glutamine + N-Formyl-GAR → ADP + Phosphate + L-Glutamate + H+ + 5'-Phosphoribosylformylglycinamidine in the cytosol. 5'-Phosphoribosylformylglycinamide:L-glutamine amido-ligase (EC 6.3.5.3), no gene assigned.
- ATP + 5'-Phosphoribosylformylglycinamidine ⇌ ADP + Phosphate + H+ + AIR in the cytosol. 2-(Formamido)-N1-(5-phosphoribosyl)acetamidine cyclo-ligase (EC 6.3.3.1), no gene assigned.
- GTP + trdrd → H2O + dGTP + trdox in the cytosol. Ribonucleotide reductase: GTP (EC 1.17.4.2), no gene assigned.
- H2O + dGTP → PPi + dGMP in the cytosol. 2'-Deoxyguanosine 5'-triphosphate pyrophosphohydrolase (EC 3.6.1.19), no gene assigned.
- H2O + dGMP → Phosphate + H+ + Deoxyguanosine in the cytosol. 2'-Deoxyguanosine 5'-monophosphate phosphohydrolase (EC 3.1.3.5, 3.1.3.5), no gene assigned.
- H+ + Deoxyguanosine + Triphosphate → H2O + dGTP in the cytosol. dGTP triphosphohydrolase (EC 3.1.5.1), no gene assigned.
- ATP + dGMP ⇌ ADP + dGDP in the cytosol. ATP:(d)GMP phosphotransferase (EC 2.7.4.12, 2.7.4.8), no gene assigned.
- Phosphoenolpyruvate + dGDP → Pyruvate + dGTP in the cytosol. dATP:pyruvate O2-phosphotransferase (EC 2.7.1.40), no gene assigned.